Citric acid cycle in Salmonella enterica subsp enterica serovar Enteritidis str 77 1427
Subsystem of AGORA2 Salmonella enterica subsp enterica serovar Enteritidis str 77 1427, a genome-scale metabolic model of Salmonella enterica subsp enterica serovar Enteritidis str 77 1427, version 2.01. It holds 22 reactions and 34 genes.

1. aconitase (half-reaction A, Citrate hydro-lyase), EC 4.2.1.3
   Citrate <-> cis-Aconitate + Water  (cytosol)
   Genes: SEEE1427_RS08550 or (SEEE1427_RS14580 and SEEE1427_RS14580)

2. aconitase (half-reaction B, Isocitrate hydro-lyase), EC 4.2.1.3
   cis-Aconitate + Water <-> Isocitrate  (cytosol)
   Genes: SEEE1427_RS08550 or (SEEE1427_RS14580 and SEEE1427_RS14580)

3. isocitrate dehydrogenase NAD irreversible
   Isocitrate + Nicotinamide adenine dinucleotide -> 2-Oxoglutarate + Carbon dioxide + Nicotinamide adenine dinucleotide - reduced  (cytosol)

4. 2-oxoglutarate dehydrogenase, EC 1.2.4.2
   2-Oxoglutarate + proton + Thiamine diphosphate -> 3-Carboxy-1-hydroxypropyl-ThPP + Carbon dioxide  (cytosol)
   Genes: 926034.3.1250_12.peg or 926034.3.1251_11.peg or 926034.3.3337_13.peg

5. 3-Carboxy-1-hydroxypropyl-ThPP:lipoamide, EC 1.2.4.2
   3-Carboxy-1-hydroxypropyl-ThPP + lipoamide <-> S-Succinyldihydrolipoamide + Thiamine diphosphate  (cytosol)
   Genes: 926034.3.1250_12.peg or 926034.3.1251_11.peg or 926034.3.3337_13.peg

6. Isocitrate Dehydrogenase (NADP), EC 1.1.1.42
   Isocitrate + Nicotinamide adenine dinucleotide phosphate -> 2-Oxoglutarate + Carbon dioxide + Nicotinamide adenine dinucleotide phosphate - reduced  (cytosol)
   Genes: 926034.3.2928_7.peg

7. Isocitrate lyase, EC 4.1.3.1
   Isocitrate -> glyoxylate + Succinate  (cytosol)
   Genes: 926034.3.1758_41.peg

8. succinate dehydrogenase
   Flavin adenine dinucleotide oxidized + Succinate -> Flavin adenine dinucleotide reduced + Fumarate  (cytosol)

9. fumarate reductase, EC 1.3.99.1
   Fumarate + Menaquinol 8 -> Menaquinone 8 + Succinate  (cytosol)
   Genes: 926034.3.1901_26.peg or 926034.3.1902_24.peg

10. succinate dehydrogenase (irreversible) (menaquinone8)
   Menaquinone 8 + Succinate -> Fumarate + Menaquinol 8  (cytosol)
   Genes: 926034.3.1254_33.peg or 926034.3.1255_29.peg

11. fumarate reductase, EC 1.3.99.1
   2-Demethylmenaquinol 8 + Fumarate -> 2-Demethylmenaquinone 8 + Succinate  (cytosol)
   Genes: 926034.3.1901_26.peg or 926034.3.1902_24.peg

12. succinate dehydrogenase (irreversible), EC 1.3.5.2
   Ubiquinone-8 + Succinate -> Fumarate + Ubiquinol-8  (cytosol)
   Genes: 926034.3.1254_33.peg or 926034.3.1255_29.peg

13. fumarate reductase, EC 1.3.99.1
   Fumarate + Ubiquinol-8 -> Ubiquinone-8 + Succinate  (cytosol)

14. succinyl-CoA synthetase (ADP-forming), EC 6.2.1.5
   ATP + Coenzyme A + Succinate <-> ADP + hydrogenphosphate + Succinyl-CoA  (cytosol)
   Genes: 926034.3.1248_20.peg or 926034.3.1249_21.peg

15. succinyl-CoA:enzyme N6-(dihydrolipoyl)lysine S-succinyltransferase, irreversible
   dihydrolipoamide + Succinyl-CoA -> S-Succinyldihydrolipoamide + Coenzyme A  (cytosol)
   Genes: 926034.3.1250_12.peg or 926034.3.1251_11.peg or 926034.3.3337_13.peg

16. Fumarase, EC 4.2.1.2
   Fumarate + Water <-> L-malate  (cytosol)
   Genes: 926034.3.1862_35.peg or 926034.3.1887_36.peg or 926034.3.2686_36.peg or 926034.3.2687_34.peg

17. Malate Dehydrogenase, EC 1.1.1.299, 1.1.1.37
   L-malate + Nicotinamide adenine dinucleotide <-> proton + Nicotinamide adenine dinucleotide - reduced + Oxaloacetate  (cytosol)
   Genes: 926034.3.4102_38.peg or 926034.3.4438_38.peg

18. Oxaloacetate synthase, reversible, EC 2.3.3.1, 2.3.3.3, 4.1.3.7
   Citrate + Coenzyme A + proton <-> Acetyl-CoA + Water + Oxaloacetate  (cytosol)
   Genes: 926034.3.1256.peg

19. phosphoenolpyruvate carboxykinase, EC 4.1.1.49
   ATP + Oxaloacetate -> ADP + Carbon dioxide + Phosphoenolpyruvate  (cytosol)
   Genes: SEEE1427_RS02375

20. malic enzyme (NAD), EC 1.1.1.38
   L-malate + Nicotinamide adenine dinucleotide -> Carbon dioxide + Nicotinamide adenine dinucleotide - reduced + Pyruvate  (cytosol)
   Genes: SEEE1427_RS15460

21. Citrate Lyase, EC 4.1.3.6
   Citrate -> Acetate + Oxaloacetate  (cytosol)
   Genes: (SEEE1427_RS08040 or SEEE1427_RS10745) or (SEEE1427_RS10740 or SEEE1427_RS08045) or (SEEE1427_RS08035 or SEEE1427_RS10750)

22. succinate dehyrdogenase, EC 1.3.99.1
   Flavin adenine dinucleotide reduced + Ubiquinone-8 <-> Flavin adenine dinucleotide oxidized + Ubiquinol-8  (cytosol)
   Genes: ((SEEE1427_RS11255 or SEEE1427_RS06470) and (SEEE1427_RS06475 or SEEE1427_RS11250)) or SEEE1427_RS11240 or SEEE1427_RS11245

Genes: 926034.3.1250_12.peg, 926034.3.1251_11.peg, 926034.3.3337_13.peg, SEEE1427_RS08550, SEEE1427_RS14580, SEEE1427_RS08040, SEEE1427_RS10745, SEEE1427_RS10740, SEEE1427_RS08045, SEEE1427_RS08035, SEEE1427_RS10750, 926034.3.1901_26.peg, 926034.3.1902_24.peg, 926034.3.1862_35.peg, 926034.3.1887_36.peg, 926034.3.2686_36.peg, 926034.3.2687_34.peg, 926034.3.2928_7.peg, 926034.3.1758_41.peg, 926034.3.4102_38.peg, 926034.3.4438_38.peg, SEEE1427_RS15460, 926034.3.1256.peg, SEEE1427_RS02375, SEEE1427_RS11255, SEEE1427_RS06470, SEEE1427_RS06475, SEEE1427_RS11250, SEEE1427_RS11240, SEEE1427_RS11245, 926034.3.1254_33.peg, 926034.3.1255_29.peg, 926034.3.1248_20.peg, 926034.3.1249_21.peg